Nitrogen metabolism in [Firmicutes] bacterium CAG:536 (metagenomic species pangenome msp_0938)
Subsystem of Gut microbiome atlas model msp_0938, a genome-scale metabolic model of [Firmicutes] bacterium CAG:536 (metagenomic species pangenome msp_0938). It holds 4 reactions.
The model file names no subsystems; reactions are grouped by the subsystem or pathway that their identifiers have in BiGG, VMH, KEGG or MetaCyc, so a group may be only a fragment of its pathway.

- 2 H2O + R-CN <=> NH3 + Carboxylic acid in the cytosol. Nitrile aminohydrolase (EC 3.5.5.1, 3.5.5.2, 3.5.5.5, 3.5.5.7), no gene assigned.
- ADP + Carbamoylphosphate => ATP + H+ + Carbamate in the cytosol. ATP:carbamate phosphotransferase (EC 2.7.2.2), no gene assigned.
- 16 H2O + 16 ATP + N2 + 8 Reducedferredoxin <=> 16 ADP + 16 Phosphate + 2 NH3 + 6 H+ + 8 Oxidizedferredoxin + H2 in the cytosol. reduced ferredoxin:dinitrogen oxidoreductase (ATP-hydrolysing) (EC 1.18.6.1), no gene assigned.
- O2 + FMNH2 + Ethylnitronate => H2O + FMN + Acetaldehyde + Nitrite in the cytosol. ethylnitronate:oxygen 2-oxidoreductase (nitrite-forming) (EC 1.13.12.16), no gene assigned.